Phospholipid Biosynthesis in an organism or community that the file does not name
Subsystem of NbombycisCQ1 (maureencarey/paradigm), a genome-scale metabolic model of an organism or community that the file does not name. It holds 10 reactions and 12 genes.
The model file names no subsystems; reactions are grouped by the subsystem or pathway that their identifiers have in BiGG, VMH, KEGG or MetaCyc, so a group may be only a fragment of its pathway.

1. 1 phosphatidylinositol 3 5 bisphosphate 5 phosphatase  yeast specific
   H2O + 0.01 1 Phosphatidyl D myo inositol 3 5 bisphosphate yeast specific → Phosphate + 0.01 Phosphatidyl 1D myo 3 inositol yeast specific  (cytoplasm)
   Genes: NBO_20g0026-t26_1-p1 or NBO_32g0019-t26_1-p1

2. 1 phosphatidylinositol 3 kinase  yeast specific
   ATP + 0.01 Phosphatidyl 1D myo inositol yeast specific → ADP + H+ + 0.01 Phosphatidyl 1D myo 3 inositol yeast specific  (cytoplasm)
   Genes: NBO_174g0005-t26_1-p1

3. Lipid phosphate phosphatase  yeast specific
   0.01 Diacylglycerol pyrophosphate yeast specific + H2O → H+ + 0.01 Phosphatidate yeast specific + Phosphate  (cytoplasm)
   Genes: NBO_80g0027-t26_1-p1 or NBO_80g0029-t26_1-p1

4. Diacylglycerol pyrophosphate phosphatase  yeast specific
   H2O + 0.01 Phosphatidate yeast specific → 0.01 1 2 Diacylglycerol yeast specific + Phosphate  (cytoplasm)
   Genes: NBO_80g0027-t26_1-p1 or NBO_80g0029-t26_1-p1

5. Diacylglycerol cholinephosphotransferase  yeast specific
   0.01 1 2 Diacylglycerol yeast specific + CDPcholine → CMP + H+ + 0.01 Phosphatidylcholine yeast specific  (cytoplasm)
   Genes: NBO_220g0001-t26_1-p1

6. Ethanolaminephosphotransferase  yeast specific
   0.01 1 2 Diacylglycerol yeast specific + CDPethanolamine → CMP + H+ + 0.01 Phosphatidylethanolamine yeast specific  (cytoplasm)
   Genes: NBO_220g0001-t26_1-p1

7. CDP Diacylglycerol synthetase  yeast specific
   CTP + H+ + 0.01 Phosphatidate yeast specific → 0.01 CDPdiacylglycerol yeast specific + Diphosphate  (cytoplasm)
   Genes: NBO_52g0025-t26_1-p1

8. Phosphatidylinositol 4 kinase  yeast specific
   ATP + 0.01 Phosphatidyl 1D myo inositol yeast specific → ADP + H+ + 0.01 Phosphatidyl 1D myo 4 inositol yeast specific  (cytoplasm)
   Genes: NBO_11g0071-t26_1-p1 or NBO_11g0075-t26_1-p1

9. Phosphatidylinositol 4 phosphate 5 kinase  yeast specfic
   ATP + 0.01 Phosphatidyl 1D myo 4 inositol yeast specific → ADP + H+ + 0.01 1 Phosphatidyl D myo inositol 4 5 bisphosphate yeast specific  (cytoplasm)
   Genes: NBO_386g0018-t26_1-p1

10. 1 phosphatidylinositol 4 5 bisphosphate 5 phosphatase  yeast specific
   H2O + 0.01 1 Phosphatidyl D myo inositol 4 5 bisphosphate yeast specific → Phosphate + 0.01 Phosphatidyl 1D myo 4 inositol yeast specific  (cytoplasm)
   Genes: NBO_32g0019-t26_1-p1 or NBO_481g0003-t26_1-p1 or NBO_597g0002-t26_1-p1

Genes: NBO_20g0026-t26_1-p1, NBO_32g0019-t26_1-p1, NBO_174g0005-t26_1-p1, NBO_220g0001-t26_1-p1, NBO_481g0003-t26_1-p1, NBO_597g0002-t26_1-p1, NBO_80g0027-t26_1-p1, NBO_80g0029-t26_1-p1, NBO_52g0025-t26_1-p1, NBO_386g0018-t26_1-p1, NBO_11g0071-t26_1-p1, NBO_11g0075-t26_1-p1